Quorum sensing - Acinetobacter sp. ASP199
KEGG pathway acaq02024
Organism: Acinetobacter sp. ASP199 (Prokaryotes > Bacteria > other Gammaproteobacteria > Acinetobacter)
Projected from a reference pathway through KEGG orthologs, so not all of it need apply to this organism.
Only part of this genome's gene assignments is listed here.
Class: Cellular Processes > Cellular community - prokaryotes

Quorum sensing (QS) is a regulatory system that allows bacteria to share information about cell density and adjust gene expression accordingly. All QS bacteria produce and release chemical signal molecules called autoinducers (AIs) that increase in concentration as a function of cell density. The most commonly studied AIs belong to one of the following three categories: acylated homoserine lactones, also referred to as AI-1, used by Gram-negative bacteria; peptide signals, used by Gram-positive bacteria; and AI-2, used by both Gram-negative and Gram-positive bacteria. QS can be divided into at least 4 steps: production of AIs by the bacterial cell; release of AIs, either actively or passively, into the surrounding environment; recognition of AIs by specific receptors; and leading to changes in gene regulation once they exceed a threshold concentration. The processes controlled by QS include virulence, competence, conjugation, antibiotic production, motility, sporulation, and biofilm formation.

Genes:
* ribA (IHE35_12835): GTP cyclohydrolase II [K01497; EC 3.5.4.25]
* IHE35_01200: anthranilate synthase component I [K01657; EC 4.1.3.27]
* secE (IHE35_01235): preprotein translocase subunit SecE [K03073]
* secG (IHE35_13410): preprotein translocase subunit SecG [K03075]
* secY (IHE35_12595): preprotein translocase subunit SecY [K03076]
* ftsY (IHE35_07760): fused signal recognition particle receptor [K03110]
* yajC (IHE35_11880): preprotein translocase subunit YajC [K03210]
* yidC (IHE35_14595): YidC/Oxa1 family membrane protein insertase [K03217]
* crp (IHE35_05180): CRP/FNR family transcriptional regulator, cyclic AMP receptor protein [K10914]
* adeK (IHE35_10700): outer membrane protein, multidrug efflux system [K18139]
